SRR9220282.asm1 (Gibbons-Lab/2021_microbiome_course_data): Fatty acid synthesis
Organism: an organism or community that the file does not name
4 reactions and 6 genes.
The model file names no subsystems; reactions are grouped by the subsystem or pathway that their identifiers have in BiGG, VMH, KEGG or MetaCyc, so a group may be only a fragment of its pathway.

reaction | equation | compartment | EC | gene rule | PMID
FASC141ACP: Fatty acid biosynthesis (n-C14:1) | Dodecanoyl-ACP (n-C12:0ACP) + 2 H+ + Malonyl-[acyl-carrier protein] + Nicotinamide adenine dinucleotide phosphate - reduced -> Acyl carrier protein + CO2 + H2O + Nicotinamide adenine dinucleotide phosphate + Cis-tetradec-7-enoyl-[acyl-carrier protein] (n-C14:1) | cytosol | - | (k141_83_108 and k141_83_111) or (k141_83_108 and k141_83_109 and k141_83_111) | -
KAS13: B-ketoacyl synthetase (octadecanoate) | Acetyl-CoA + 23 H+ + 8 Malonyl CoA + 16 Nicotinamide adenine dinucleotide phosphate - reduced -> 8 CO2 + 9 Coenzyme A + 7 H2O + 16 Nicotinamide adenine dinucleotide phosphate + Octadecanoate (n-C18:0) | cytosol | 2.3.1.41 | (k141_83_108 and k141_83_109 and k141_83_110 and k141_83_113) or (k141_83_106 and k141_83_108 and k141_83_109 and k141_83_110 and k141_83_113) | -
KAS17: B-ketoacyl synthetase (n-C18:1) | Acetyl-CoA + 22 H+ + 8 Malonyl CoA + 15 Nicotinamide adenine dinucleotide phosphate - reduced -> 8 CO2 + 9 Coenzyme A + 7 H2O + 15 Nicotinamide adenine dinucleotide phosphate + Octadecenoate (n-C18:1) | cytosol | - | (k141_83_108 and k141_83_109 and k141_83_110 and k141_83_113) or (k141_83_106 and k141_83_108 and k141_83_109 and k141_83_110 and k141_83_113) | -
KAS7: B-ketoacyl synthetase (n-C16:1) | Acetyl-CoA + 19 H+ + 7 Malonyl CoA + 13 Nicotinamide adenine dinucleotide phosphate - reduced -> 7 CO2 + 8 Coenzyme A + 6 H2O + Hexadecenoate (n-C16:1) + 13 Nicotinamide adenine dinucleotide phosphate | cytosol | - | (k141_83_108 and k141_83_109 and k141_83_110 and k141_83_113) or (k141_83_106 and k141_83_108 and k141_83_109 and k141_83_110 and k141_83_113) | -

Genes: k141_83_108, k141_83_111, k141_83_109, k141_83_110, k141_83_113, k141_83_106